One subsystem of AGORA2 Escherichia coli P0299438 10, a genome-scale metabolic model of Escherichia coli P0299438 10, version 2.01: 18 reactions and 16 genes.

reaction | equation | compartment | EC | gene rule | PMID
L-aspartate oxidase | L-aspartate + H2O + O2 => Hydrogen peroxide + Ammonium + Oxaloacetate | cytosol | 1.4.3.16 | ECP029943810_RS14455 | -
L-aspartate oxidase | L-aspartate + Fumarate => H+ + Iminoaspartate + Succinate | cytosol | 1.4.3.16 | - | -
quinolinate synthase | Dihydroxyacetone phosphate + Iminoaspartate => 2 H2O + phosphate + quinolinate(2-) | cytosol | 4.1.99.- | 1116045.3.758.peg | -
Nicotinate-Nucleotide Diphosphorylase (Carboxylating) | 2 H+ + 5-Phospho-alpha-D-ribose 1-diphosphate + quinolinate(2-) => CO2 + Nicotinate D-ribonucleotide + Diphosphate | cytosol | 2.4.2.19 | 1116045.3.93.peg | -
Nicotinate-Nucleotide Adenylyltransferase | ATP + H+ + Nicotinate D-ribonucleotide => Deamino-NAD+ + Diphosphate | cytosol | 2.7.7.1, 2.7.7.18 | 1116045.3.655_4.peg | -
NAD synthase (nh3) | ATP + Deamino-NAD+ + Ammonium => AMP + H+ + NAD+ + Diphosphate | cytosol | 6.3.1.5, 6.3.5.1 | 1116045.3.1925.peg | -
Nicotinate-nucleotide dimethylbenzimidazole phosphoribosyltransferase | 5,6-Dimethylbenzimidazole + Nicotinate D-ribonucleotide => N1-(5-Phospho-alpha-D-ribosyl)-5,6-dimethylbenzimidazole + H+ + Nicotinate | cytosol | 2.4.2.21 | ECP029943810_RS11275 | -
NAPRTase | H+ + Nicotinate + 5-Phospho-alpha-D-ribose 1-diphosphate => Nicotinate D-ribonucleotide + Diphosphate | cytosol | 2.4.2.11 | ECP029943810_RS05300 | -
Nicotinate D-Ribonucleotide Phosphohydrolase | H2O + Nicotinate D-ribonucleotide => Nicotinate D-ribonucleoside + phosphate | cytosol | 3.1.3.-, 3.1.3.5 | ECP029943810_RS02530 | -
nucleotide phosphatase | H+ + Nicotinate + alpha-D-Ribose 1-phosphate <=> Nicotinate D-ribonucleoside + phosphate | cytosol | 2.4.2.1 | ECP029943810_RS24345 | -
L-aspartate oxidase | L-aspartate + O2 => Hydrogen peroxide + H+ + Iminoaspartate | cytosol | 1.4.3.16 | 1116045.3.2877.peg | -
NAD Kinase | ATP + NAD+ => ADP + H+ + NADP+ | cytosol | 2.7.1.23 | ECP029943810_RS14655 | -
NAD kinase (dTTP) | dTTP + NAD+ => dTDP + H+ + NADP+ | cytosol | 2.7.1.23 | ECP029943810_RS14655 | -
nicotinamide-nucleotide adenylyltransferase | ATP + H+ + NMN => NAD+ + Diphosphate | cytosol | 2.7.7.1, 2.7.7.18 | ECP029943810_RS24375 | -
NMN phosphatase | ADP + H+ + NMN => ATP + N-Ribosylnicotinamide | cytosol | 3.1.3.2 | ECP029943810_RS24375 | -
Purine-Nucleoside Phosphorylase | phosphate + N-Ribosylnicotinamide <=> H+ + Nicotinamide + alpha-D-Ribose 1-phosphate | cytosol | 2.4.2.-, 2.4.2.1 | ECP029943810_RS24345 | -
nicotinamidase | H2O + Nicotinamide => Nicotinate + Ammonium | cytosol | 3.5.1.19 | ECP029943810_RS09870 | -
NAD(P) transhydrogenase (B-specific) | NAD+ + NADPH <=> NADH + NADP+ | cytosol | 1.6.1.1 | ECP029943810_RS21875 or ECP029943810_RS09005 or ECP029943810_RS09000 | -

Subsystem: NAD metabolism